Glycolysis / gluconeogenesis in Saccharomyces cerevisiae S288C
Subsystem of The Consensus Genome-Scale Metabolic Model of Yeast (hongzhonglu/digital_cell_course), a genome-scale metabolic model of Saccharomyces cerevisiae S288C. It holds 22 reactions and 41 genes.

1. mitochondrial alcohol dehydrogenase, EC 1.1.1.1
   acetaldehyde + H+ + NADH → ethanol + NAD  (mitochondrion)
   Genes: ADH4 [YGL256W] or ADH3 [YMR083W]
   Evidence: PMID 12499363

2. D-fructose 1-phosphate D-glyceraldehyde-3-phosphate-lyase, EC 4.1.2.13
   D-fructose 1-phosphate ⇌ D-glyceraldehyde + dihydroxyacetone phosphate  (cytoplasm)
   Genes: FBA1 [YKL060C]

3. fructose-bisphosphate aldolase, EC 4.1.2.13
   D-fructose 1,6-bisphosphate ⇌ dihydroxyacetone phosphate + glyceraldehyde 3-phosphate  (cytoplasm)
   Genes: FBA1 [YKL060C]
   Evidence: PMID 8435847

4. sedoheptulose 1,7-bisphosphate D-glyceraldehyde-3-phosphate-lyase, EC 4.1.2.13
   sedoheptulose 1,7-bisphosphate ⇌ D-erythrose 4-phosphate + dihydroxyacetone phosphate  (cytoplasm)
   Genes: FBA1 [YKL060C]

5. triose-phosphate isomerase, EC 5.3.1.1
   dihydroxyacetone phosphate ⇌ glyceraldehyde 3-phosphate  (cytoplasm)
   Genes: TPI1 [YDR050C]
   Evidence: PMID 6759603

6. glyceraldehyde-3-phosphate dehydrogenase, EC 1.2.1.12
   glyceraldehyde 3-phosphate + NAD + phosphate ⇌ 1,3-bisphospho-D-glycerate + H+ + NADH  (cytoplasm)
   Genes: TDH3 [YGR192C] or TDH1 [YJL052W] or TDH2 [YJR009C]
   Evidence: PMID 3905788

7. diphosphoglyceromutase, EC 5.4.2.11
   1,3-bisphospho-D-glycerate ⇌ 2,3-bisphospho-D-glyceric acid + H+  (cytoplasm)
   Genes: GPM1 [YKL152C]
   Evidence: PMID 6313356

8. phosphoglycerate kinase, EC 2.7.2.3
   1,3-bisphospho-D-glycerate + ADP ⇌ 3-phosphonato-D-glycerate(3-) + ATP  (cytoplasm)
   Genes: PGK1 [YCR012W]
   Evidence: PMID 6347186

9. phosphoglycerate mutase, EC 5.4.2.11
   3-phosphonato-D-glycerate(3-) ⇌ 2-phospho-D-glyceric acid  (cytoplasm)
   Genes: YOR283W or GPM1 [YKL152C]
   Evidence: PMID 3033435

10. enolase, EC 4.2.1.11
   2-phospho-D-glyceric acid ⇌ H2O + phosphoenolpyruvate  (cytoplasm)
   Genes: ERR2 [YPL281C] or ENO1 [YGR254W] or ENO2 [YHR174W] or ERR3 [YMR323W] or ERR1 [YOR393W]
   Evidence: PMID 7520111

11. pyruvate kinase, EC 2.7.1.40
   ADP + H+ + phosphoenolpyruvate → ATP + pyruvate  (cytoplasm)
   Genes: CDC19 [YAL038W] or PYK2 [YOR347C]
   Evidence: PMID 6185493

12. pyruvate decarboxylase, EC 4.1.1.-, 4.1.1.1, 4.1.1.43, 4.1.1.74
   H+ + pyruvate → acetaldehyde + CO2  (cytoplasm)
   Genes: PDC6 [YGR087C] or PDC1 [YLR044C] or PDC5 [YLR134W]

13. aldehyde dehydrogenase (acetaldehyde, NADP), EC 1.2.1.4
   acetaldehyde + H2O + NADP(+) → acetate + 2 H+ + NADPH  (cytoplasm)
   Genes: ALD6 [YPL061W]
   Evidence: PMID 15256563

14. pyruvate decarboxylase (acetoin-forming), EC 4.1.1.-, 4.1.1.1, 4.1.1.43, 4.1.1.74
   acetaldehyde + H+ + pyruvate → (R)-acetoin + CO2  (cytoplasm)
   Genes: PDC6 [YGR087C] or PDC1 [YLR044C] or PDC5 [YLR134W]
   Evidence: PMID 12902239

15. alcohol dehydrogenase, (acetaldehyde to ethanol), EC 1.1.1.1
   acetaldehyde + H+ + NADH → ethanol + NAD  (cytoplasm)
   Genes: ADH5 [YBR145W] or ADH1 [YOL086C]
   Evidence: PMID 12499363

16. acetaldehyde dehydrogenase, EC 1.2.1.3
   acetaldehyde + H2O + NAD → acetate + 2 H+ + NADH  (cytoplasm)
   Genes: HFD1 [YMR110C] or ALD2 [YMR170C] or ALD5 [YER073W] or ALD4 [YOR374W]
   Note: MetaNetX ID curated (PR #220) | KEGG ID curated (PR #220) | model.S(601,851) curated (PR #222)

17. hexokinase (D-glucose:ATP), EC 2.7.1.1, 2.7.1.2
   ATP + D-glucose → ADP + D-glucose 6-phosphate + H+  (cytoplasm)
   Genes: NGK1 [YLR446W] or GLK1 [YCL040W] or HXK1 [YFR053C] or HXK2 [YGL253W] or EMI2 [YDR516C]
   Evidence: PMID 6394965

18. glucose-6-phosphate isomerase, EC 5.3.1.9
   D-glucose 6-phosphate ⇌ D-fructose 6-phosphate  (cytoplasm)
   Genes: PGI1 [YBR196C]
   Evidence: PMID 8435847
   Note: alternative MetaNetX ID MNXR130328 (PR #220)

19. phosphofructokinase, EC 2.7.1.11
   ATP + D-fructose 6-phosphate → ADP + D-fructose 1,6-bisphosphate + H+  (cytoplasm)
   Genes: PFK1 [YGR240C] and PFK2 [YMR205C]
   Evidence: PMID 3007939

20. pyruvate dehydrogenase, EC 1.2.4.1, 1.8.1.4, 2.3.1.12
   CoA + NAD + pyruvate → acetyl-CoA + CO2 + NADH  (mitochondrion)
   Genes: PDB1 [YBR221C] and PDA1 [YER178W] and LPD1 [YFL018C] and PDX1 [YGR193C] and LAT1 [YNL071W]
   Evidence: PMID 8433986

21. phosphofructokinase (s7p), EC 2.7.1.11
   ATP + sedoheptulose 7-phosphate → ADP + H+ + sedoheptulose 1,7-bisphosphate  (cytoplasm)
   Genes: PFK1 [YGR240C] and PFK2 [YMR205C]

22. sedoheptulose bisphosphatase, EC 3.1.3.37
   H2O + sedoheptulose 1,7-bisphosphate → phosphate + sedoheptulose 7-phosphate  (cytoplasm)
   Genes: SHB17 [YKR043C]
   Evidence: PMID 21663798, 22672422
   Note: model.S(610,855) curated (PR #222)

Genes: ADH4, ADH3, ALD6, FBA1, GPM1, ERR2, ENO1, ENO2, ERR3, ERR1, PGI1, TDH3, TDH1, TDH2, NGK1, GLK1, HXK1, HXK2, EMI2, PFK1, PFK2, PGK1, YOR283W, PDC6, PDC1, PDC5, PDB1, PDA1, LPD1, PDX1, LAT1, CDC19, PYK2, TPI1, ADH5, ADH1, HFD1, ALD2, ALD5, ALD4, SHB17